Sulfur cycle - Frankliniella occidentalis (western flower thrips)
KEGG pathway foc01320
Organism: Frankliniella occidentalis (western flower thrips) (Eukaryotes > Animals > Insects > other Insecta)
Projected from a reference pathway through KEGG orthologs, so not all of it need apply to this organism.
Class: Pathway map

## Reactions
* Sulfate => Adenylyl sulfate. ATP + Sulfate <=> Diphosphate + Adenylyl sulfate (R00529, EC 2.7.7.4). Catalysed by 3'-phosphoadenosine 5'-phosphosulfate synthase: Papss (113217648).
* Adenylyl sulfate => 3'-Phosphoadenylyl sulfate. ATP + Adenylyl sulfate <=> ADP + 3'-Phosphoadenylyl sulfate (R00509, EC 2.7.1.25). Catalysed by 3'-phosphoadenosine 5'-phosphosulfate synthase: Papss.
